SRR9274917.asm1 (Gibbons-Lab/2021_microbiome_course_data): Nitrogen metabolism
Organism: an organism or community that the file does not name
6 reactions and 3 genes.
The model file names no subsystems; reactions are grouped by the subsystem or pathway that their identifiers have in BiGG, VMH, KEGG or MetaCyc, so a group may be only a fragment of its pathway.

- Allantoin + H2O -> Allantoate + H+ in the cytosol. Allantoinase (EC 3.5.2.5), no gene assigned. Rhea 30819, 30820; MetaNetX MNXR95769.
- CO2 + H2O <-> Carbonic acid in the cytosol. Carboxylic acid dissociation, encoded by k141_44_11. MetaNetX MNXR138493.
- 2 H+ [periplasm] + Nitrite [periplasm] + 3 Ubiquinol-8 [cytosol] -> 2 H2O [periplasm] + Ammonium [periplasm] + 3 Ubiquinone-8 [cytosol]. Nitrite Reductase (Ubiquinole-8, periplasm), no gene assigned. Rhea 29155, 29156; MetaNetX MNXR102064.
- H2O + 2 H+ + (-)-Ureidoglycolate -> CO2 + Glyoxylate + 2 Ammonium in the cytosol. Ureidoglycolate hydrolase (EC 3.5.1.116, 3.5.3.19), no gene assigned. Rhea 19809, 19810; KEGG R00469; MetaNetX MNXR105091.
- L-Glutamate + H2O + NAD+ <-> 2-Oxoglutarate + 2 H+ + NADH + Ammonia in the cytosol. Glutamate dehydrogenase (NAD) (EC 1.4.1.2, 1.4.1.3, 1.4.1.4), encoded by k141_93_6. Rhea 15133, 15134; KEGG R00243; MetaNetX MNXR100085.
- 2-Oxoglutarate + 2 Reduced ferredoxin + L-Glutamine + 2 H+ -> 2 Oxidized ferredoxin + 2 L-Glutamate in the cytosol. L-glutamate ferredoxin oxidoreductase (EC 1.4.7.1), encoded by k141_49_7. KEGG R00021; MetaNetX MNXR100245.

Genes: k141_93_6, k141_49_7, k141_44_11